One subsystem of AGORA2 Lactobacillus delbrueckii ZN7a 9, a genome-scale metabolic model of Lactobacillus delbrueckii ZN7a 9, version 2.01: 9 reactions and 10 genes.
Reactions are grouped by the subsystem they have in other AGORA2 strains.

- L-alanine <=> D-alanine in the cytoplasm. Alanine Racemase (EC 5.1.1.1), encoded by 1217420.3.821.peg.
- 2 D-alanine + ATP => ADP + D-Alanyl-D-alanine + H+ + phosphate in the cytoplasm. D-alanine--D-alanine ligase (EC 6.3.2.4), no gene assigned.
- N(omega)-(L-Arginino)succinate <=> L-arginine + Fumarate in the cytoplasm. Argininosuccinate Lyase (EC 4.3.2.1), encoded by 1217420.3.1063_25.peg or 1217420.3.329_26.peg.
- L-aspartate + ATP + L-citrulline => AMP + N(omega)-(L-Arginino)succinate + H+ + Diphosphate in the cytoplasm. Argininosuccinate Synthase (EC 6.3.4.5), encoded by 1217420.3.330_23.peg.
- L-aspartate + ATP + L-glutamine + H2O => AMP + L-asparagine + L-glutamate + H+ + Diphosphate in the cytoplasm. Asparagine Synthase (Glutamine-Hydrolysing) (EC 6.3.5.4), encoded by 1217420.3.258_11.peg or 1217420.3.445_11.peg.
- L-asparagine + H2O => L-aspartate + Ammonium in the cytoplasm. L-Asparagine Amidohydrolase / Cyanoamino Acid Metabolism / Nitrogen Metabolism Ec:3.5.1.1 Ec:3.5.1.38, encoded by 1217420.3.129_15.peg.
- L-aspartate + ATP + Ammonium => AMP + L-asparagine + H+ + Diphosphate in the cytoplasm. asparagine synthetase (EC 6.3.1.1), encoded by 1217420.3.705.peg.
- L-aspartate => Fumarate + Ammonium in the cytoplasm. L-aspartase (EC 4.3.1.1), encoded by B506_RS08460.
- 2-Oxoglutarate + L-aspartate <=> L-glutamate + Oxaloacetate in the cytoplasm. Aspartate Transaminase (EC 2.6.1.1), encoded by 1217420.3.27.peg.

Subsystem: Alanine and aspartate metabolism